Pyruvate metabolism in Fibrobacter sp. UBA1765
Subsystem of 1946528.0 (lanl/friendlyNets), a genome-scale metabolic model of Fibrobacter sp. UBA1765. It holds 4 reactions and 4 genes.
The model file names no subsystems; reactions are grouped by the subsystem or pathway that their identifiers have in BiGG, VMH, KEGG or MetaCyc, so a group may be only a fragment of its pathway.

reaction | equation | compartment | EC | gene rule | PMID
rxn00162_c0: oxaloacetate carboxy-lyase (pyruvate-forming) | Oxaloacetate + H+ => CO2 + Pyruvate | cytosol | 1.1.1.38, 1.1.1.40, 4.1.1.112 | MCR5029158.1 | -
rxn00500_c0: (R)-Lactate:NAD+ oxidoreductase | D-Lactate + NAD <=> NADH + Pyruvate + H+ | cytosol | 1.1.1.28 | MCR5029088.1 | -
rxn00161_c0: (S)-Malate:NADP+ oxidoreductase(oxaloacetate-decarboxylating) | NADP + L-Malate => NADPH + CO2 + Pyruvate | cytosol | 1.1.1.40 | MCR5029569.1 | -
rxn00157_c0: Acetyl-CoA:formate C-acetyltransferase | Acetyl-CoA + Formate => CoA + Pyruvate | cytosol | 2.3.1.54 | MCR5029246.1 | -

Genes: MCR5029158.1, MCR5029088.1, MCR5029569.1, MCR5029246.1